Path2Models BMID000000140333: Biosynthesis of unsaturated fatty acids
Organism: Phycisphaera mikurensis (strain NBRC 102666 / KCTC 22515 / FYK2301M01)
8 reactions and 10 genes.
The model assigns no subsystems; reactions are grouped by the KEGG pathway of their KEGG reaction, so a group may be only a fragment of its pathway. Arrows are two-way because the pipeline did not curate directions.

- H(+) + NADH(2-) + (2E)-Octadecenoyl-[acp] <=> Octadecanoyl-[acyl-carrier protein] + NAD(+) in the intracellular. R07765 (EC 1.3.1.93), encoded by PSMK_20910. KEGG R07765.
- Oleoyl-[acyl-carrier protein] + 2 H2O + an oxidized electron acceptor <=> Octadecanoyl-[acyl-carrier protein] + AH2 + dioxygen in the intracellular. Acyl-[acyl-carrier-protein],hydrogen-donor:oxygen oxidoreductase (EC 1.14.19.2), encoded by PSMK_25950. KEGG R03370.
- 2 H(+) + 2 ferrocytochrome b5 + stearoyl-CoA(4-) + dioxygen <=> 2 ferricytochrome b5 + 2 H2O + oleoyl-CoA(4-) in the intracellular. steroyl-CoA,hydrogen-donor:oxygen oxidoreductase (EC 1.14.19.1), encoded by PSMK_25950. KEGG R02222.
- H2O + (2E)-Octadecenoyl-[acp] <=> 3-Hydroxyoctadecanoyl-[acp] in the intracellular. R07764 (EC 4.2.1.134), encoded by PSMK_06820 or PSMK_24100 or PSMK_24140. KEGG R07764.
- H(+) + 3-Oxostearoyl-[acp] + NADPH <=> 3-Hydroxyoctadecanoyl-[acp] + NADP(+) in the intracellular. R07763 (EC 1.1.1.100), encoded by PSMK_22760. KEGG R07763.
- H(+) + 3-oxooctadecanoyl-CoA(4-) + NADPH <=> 3-hydroxyoctadecanoyl-CoA(4-) + NADP(+) in the intracellular. R07759 (EC 1.1.1.-, 1.1.1.211, 1.1.1.330), encoded by PSMK_22760. KEGG R07759.
- CO(2) + 3-Oxostearoyl-[acp] + holo-[acyl-carrier protein] <=> carboxyacetyl-[acyl-carrier protein] + palmitoyl-[acyl-carrier protein] in the intracellular. R07762 (EC 2.3.1.179, 2.3.1.199, 2.3.1.41), encoded by PSMK_03120 or PSMK_22740 or PSMK_30840. KEGG R07762.
- H2O + palmitoyl-CoA <=> H(+) + palmitate + CoA in the intracellular. Palmitoyl-CoA hydrolase (EC 3.1.2.2, 3.1.2.22), encoded by PSMK_05000. KEGG R01274.